Pathway: O-Antigen repeat unit biosynthesis - Paenibacillus sp. FSL H7-0737
KEGG pathway paej00542
Organism: Paenibacillus sp. FSL H7-0737 (Prokaryotes > Bacteria > Bacilli > Paenibacillus)
The steps and any description are KEGG's general ones. This genome's genes are matched to them by orthology.
Class: Metabolism > Glycan biosynthesis and metabolism

[Genes]
- H70737_28365: UDP-phosphate N-acetylglucosaminyl 1-phosphate transferase [K02851; EC 2.7.8.33, 2.7.8.35]
